Pathway: Sulfur cycle - Serratia sp. FS14
KEGG pathway serf01320
Organism: Serratia sp. FS14 (Prokaryotes > Bacteria > Enterobacteria > Serratia)
Derived from the reference map by orthology, which does not show that the pathway is active here.
Class: Pathway map

Sulfur is one of the six most common chemical elements CHNOPS that constitute living organisms. This map shows a biogeochemical cycle of sulfur compounds and how different microorganisms are responsible for chemical transformations under different environments including atmospheric, hydrospheric and lithospheric environments. Details of chemical reactions and responsible enzymes are shown in map00920 for Sulfur metabolism. Here chemical transformations are represented by KEGG modules, including sulfur reduction from elemental sulfur to hydrogen sulfide by sulfur-reducing bacteria and archaea, sulfide oxidation from hydrogen sulfide to elemental sulfur by sulfur-oxidizing phototrophs, sulfur oxidataion from thiosulfate to sulfate by sulfur-oxidizing chemotrophs, dissimilatory sulfate reduction by sulfate-reducing bacteria and archaea, and assimilatory sulfate reduction by both prokaryotes and eukaryotes excluding animals.

Assimilatory sulfate reduction, sulfate => H2S (module M00176, complete in this genome)
Step 1: Sulfate => Adenylyl sulfate. ATP + Sulfate <=> Diphosphate + Adenylyl sulfate (R00529, EC 2.7.7.4). Catalysed by sulfate adenylyltransferase subunit 1: cysN (L085_00270); sulfate adenylyltransferase subunit 2: L085_00275.
Step 2: Adenylyl sulfate => 3'-Phosphoadenylyl sulfate. ATP + Adenylyl sulfate <=> ADP + 3'-Phosphoadenylyl sulfate (R00509, EC 2.7.1.25). Catalysed by adenylylsulfate kinase: L085_00265.
Step 3: 3'-Phosphoadenylyl sulfate => Sulfite. Thioredoxin + 3'-Phosphoadenylyl sulfate <=> Thioredoxin disulfide + Sulfite + Adenosine 3',5'-bisphosphate (R02021, EC 1.8.4.8). Catalysed by phosphoadenosine phosphosulfate reductase: L085_00290.
Step 4: Sulfite => Hydrogen sulfide. Hydrogen sulfide + 3 NADP+ + 3 H2O <=> Sulfite + 3 NADPH + 3 H+ (R00858, EC 1.8.1.2). Catalysed by sulfite reductase (NADPH) flavoprotein alpha-component: cysJ (L085_00300); sulfite reductase (NADPH) hemoprotein beta-component: L085_00295.

Further reactions
  Hydrogen sulfide => L-Cysteine. O-Acetyl-L-serine + Hydrogen sulfide <=> L-Cysteine + Acetate (R00897, EC 2.5.1.47). Catalysed by cysteine synthase: L085_10895, L085_23310.
  Links Tetrathionate and Thiosulfate. Tetrathionate + 2 e- <=> 2 Thiosulfate (R10150). Catalysed by tetrathionate reductase subunit A: L085_11895; tetrathionate reductase subunit B: L085_11885; tetrathionate reductase subunit C: L085_11890.

Modules complete in this genome
  Cysteine biosynthesis, serine => cysteine (M00021)
  Assimilatory sulfate reduction, sulfate => H2S (M00176)
